Tryptophan metabolism in Lacticaseibacillus rhamnosus
Subsystem of Lactobacillus rhamnosus strain Lrh32 (Tjmoutinho/Lactobacillus), a genome-scale metabolic model of Lacticaseibacillus rhamnosus. It holds 4 reactions and 3 genes.
The model file names no subsystems; reactions are grouped by the subsystem or pathway that their identifiers have in BiGG, VMH, KEGG or MetaCyc, so a group may be only a fragment of its pathway.

1. rxn03366, EC 1.2.1.-
   H2O + NADP + 5-(2'-Formylethyl)-4,6-dihydroxypicolinate ⇌ NADPH + 2 H+ + 5-(2'-Carboxyethyl)-4,6-dihydroxypicolinate  (cytosol)
   Genes: 47715_._139_._peg_._1418

2. rxn03365, EC 1.2.1.-
   H2O + NAD + 5-(2'-Formylethyl)-4,6-dihydroxypicolinate ⇌ NADH + 2 H+ + 5-(2'-Carboxyethyl)-4,6-dihydroxypicolinate  (cytosol)
   Genes: 47715_._139_._peg_._1418

3. 2-oxoadipate dehydrogenase complex, EC 1.2.4.2, 1.8.1.4, 2.3.1.61
   NAD + CoA + H+ + 2-Oxoadipate ⇌ NADH + CO2 + Glutaryl-CoA  (cytosol)
   Genes: 47715_._139_._peg_._2857

4. Indole-3-acetamide amidohydrolase, EC 3.5.1.4
   H2O + Indole-3-acetamide → NH3 + Indoleacetate  (cytosol)
   Genes: 47715_._139_._peg_._2074

Genes: 47715_._139_._peg_._1418, 47715_._139_._peg_._2857, 47715_._139_._peg_._2074